# 2-Oxopent-4-enoate Metabolism (SMP0462944)

Organism: Yersinia pseudotuberculosis PB1/+
Category: Metabolite Pathway / Metabolic
Propagated by homology from SMP0001904

## Summary
The pathway starts with trans-cinnamate interacting with a hydrogen ion, an oxygen molecule, and a NADH through a cinnamate dioxygenase resulting in a NAD and a cis-3-(3-Carboxyethenyl)-3,5-cyclohexadiene-1,2-diol which then interact together through a 2,3-dihydroxy-2,3-dihydrophenylpropionate dehydrogenase resulting in the release of a hydrogen ion, an NADH molecule and a 2,3 dihydroxy-trans-cinnamate. The second way by which the 2,3 dihydroxy-trans-cinnamate is acquired is through a 3-hydroxy-trans-cinnamate interacting with a hydrogen ion, a NADH and an oxygen molecule through a 3-(3-hydroxyphenyl)propionate 2-hydroxylase resulting in the release of a NAD molecule, a water molecule and a 2,3-dihydroxy-trans-cinnamate. The compound 2,3 dihydroxy-trans-cinnamate then interacts with an oxygen molecule through a 2,3-dihydroxyphenylpropionate 1,2-dioxygenase resulting in a hydrogen ion and a 2-hydroxy-6-oxonona-2,4,7-triene-1,9-dioate. The latter compound then interacts with a water molecule through a 2-hydroxy-6-oxononatrienedioate hydrolase resulting in a release of a hydrogen ion, a fumarate molecule and (2Z)-2-hydroxypenta-2,4-dienoate. The latter compound reacts spontaneously to isomerize into a 2-oxopent-4-enoate. This compound is then hydrated through a 2-oxopent-4-enoate hydratase resulting in a 4-hydroxy-2-oxopentanoate. This compound then interacts with a 4-hydroxy-2-ketovalerate aldolase resulting in the release of a pyruvate, and an acetaldehyde. The acetaldehyde then interacts with a coenzyme A and a NAD molecule through a acetaldehyde dehydrogenase resulting in a hydrogen ion, a NADH and an acetyl-coa which can be incorporated into the TCA cycle